gapfilled_cpd00002_c0 (C-CoMP-STC/GEM-mit1002): One carbon pool by folate
Organism: an organism or community that the file does not name
9 reactions and 9 genes.
The model file names no subsystems; reactions are grouped by the subsystem or pathway that their identifiers have in BiGG, VMH, KEGG or MetaCyc, so a group may be only a fragment of its pathway.

reaction | equation | compartment | EC | gene rule | PMID
5-methyltetrahydrofolate:NADP+ oxidoreductase | NADP + 5-Methyltetrahydrofolate ⇌ NADPH + H+ + 5-10-Methylenetetrahydrofolate | cytosol | 1.5.1.20 | 3550 | -
5,10-methylenetetrahydrofolate:NADP+ oxidoreductase | NADP + 5-10-Methylenetetrahydrofolate ⇌ NADPH + 5-10-Methenyltetrahydrofolate | cytosol | 1.5.1.5 | 2671 | -
5,10-Methenyltetrahydrofolate 5-hydrolase(decyclizing) | H2O + 5-10-Methenyltetrahydrofolate ⇌ H+ + 10-Formyltetrahydrofolate | cytosol | 3.5.4.9 | 2671 | -
rxn03005 | 2 H+ + Tetrahydrofolate + N-Formyl-GAR ⇌ H2O + 5-10-Methenyltetrahydrofolate + GAR | cytosol | 2.1.2.2 | 2135 | -
S-Aminomethyldihydrolipoylprotein:(6S)-tetrahydrofolate aminomethyltransferase (ammonia-forming) | H2O + 5-10-Methenyltetrahydrofolate ⇌ H+ + 5-Formyltetrahydrofolate | cytosol | 2.1.2.10 | 536 or 2612 | -
5-Formyltetrahydrofolate cyclo-ligase (ADP-forming) | ATP + 5-Formyltetrahydrofolate → ADP + Phosphate + 5-10-Methenyltetrahydrofolate | cytosol | 6.3.3.2 | 2888 | -
5-methyltetrahydrofolate:NAD+ oxidoreductase | NAD + 5-Methyltetrahydrofolate ⇌ NADH + H+ + 5-10-Methylenetetrahydrofolate | cytosol | 1.5.1.20 | - | -
5,6,7,8-Tetrahydrofolate:NADP+ oxidoreductase | NADP + Tetrahydrofolate ⇌ NADPH + H+ + Dihydrofolate | cytosol | 1.5.1.3 | 3637 or 1536 or 604 | -
Dihydrofolate:NADP+ oxidoreductase | NADP + Dihydrofolate ⇌ NADPH + H+ + Folate | cytosol | 1.5.1.3 | 3637 or 1536 or 604 | -

Genes: 3550, 2671, 2888, 2135, 536, 2612, 3637, 1536, 604